One subsystem of AGORA2 Helicobacter pylori Hp P 11, a genome-scale metabolic model of Helicobacter pylori Hp P 11, version 2.01: 15 reactions and 12 genes.
Reactions are grouped by the subsystem they have in other AGORA2 strains.

- L-aspartate + Fumarate → H+ + Iminoaspartate + Succinate in the cytoplasm. L-aspartate oxidase (EC 1.4.3.16), no gene assigned.
- Dihydroxyacetone phosphate + Iminoaspartate → 2 H2O + phosphate + quinolinate(2-) in the cytoplasm. quinolinate synthase (EC 4.1.99.-), encoded by 992078.3.1491.peg.
- 2 H+ + 5-Phospho-alpha-D-ribose 1-diphosphate + quinolinate(2-) → CO2 + Nicotinate D-ribonucleotide + Diphosphate in the cytoplasm. Nicotinate-Nucleotide Diphosphorylase (Carboxylating) (EC 2.4.2.19), encoded by 992078.3.1490.peg.
- ATP + H+ + Nicotinate D-ribonucleotide → Deamino-NAD+ + Diphosphate in the cytoplasm. Nicotinate-Nucleotide Adenylyltransferase (EC 2.7.7.1, 2.7.7.18), encoded by 992078.3.1468.peg.
- ATP + Deamino-NAD+ + Ammonium → AMP + H+ + NAD+ + Diphosphate in the cytoplasm. NAD synthase (nh3) (EC 6.3.1.5, 6.3.5.1), encoded by 992078.3.389.peg.
- Deamino-NAD+ + H2O ⇌ AMP + 2 H+ + Nicotinate D-ribonucleotide in the cytoplasm. Deamino-NAD+ Nucleotidohydrolase (EC 3.6.1.9), encoded by WP_000708979.1.
- 5,6-Dimethylbenzimidazole + Nicotinate D-ribonucleotide → N1-(5-Phospho-alpha-D-ribosyl)-5,6-dimethylbenzimidazole + H+ + Nicotinate in the cytoplasm. Nicotinate-nucleotide dimethylbenzimidazole phosphoribosyltransferase (EC 2.4.2.21), no gene assigned.
- H+ + Nicotinate + 5-Phospho-alpha-D-ribose 1-diphosphate → Nicotinate D-ribonucleotide + Diphosphate in the cytoplasm. NAPRTase (EC 2.4.2.11), encoded by WP_000559397.1.
- H+ + Nicotinate + alpha-D-Ribose 1-phosphate ⇌ Nicotinate D-ribonucleoside + phosphate in the cytoplasm. nucleotide phosphatase (EC 2.4.2.1), encoded by AYS06_RS03275 or WP_000725440.1 or WP_000187744.1.
- H2O + NAD+ → AMP + 2 H+ + NMN in the cytoplasm. NAD diphosphatase (EC 3.6.1.22, 3.6.1.9), encoded by WP_000708979.1.
- ATP + H+ + NMN → NAD+ + Diphosphate in the cytoplasm. nicotinamide-nucleotide adenylyltransferase (EC 2.7.7.1, 2.7.7.18), encoded by AYS06_RS06975.
- ADP + H+ + NMN → ATP + N-Ribosylnicotinamide in the cytoplasm. NMN phosphatase (EC 3.1.3.2), encoded by AYS06_RS01995.
- phosphate + N-Ribosylnicotinamide ⇌ H+ + Nicotinamide + alpha-D-Ribose 1-phosphate in the cytoplasm. Purine-Nucleoside Phosphorylase (EC 2.4.2.-, 2.4.2.1), encoded by AYS06_RS03275 or WP_000187744.1 or WP_000725440.1.
- ATP + NAD+ → ADP + H+ + NADP+ in the cytoplasm. NAD Kinase (EC 2.7.1.23), encoded by AYS06_RS07175.
- dTTP + NAD+ → dTDP + H+ + NADP+ in the cytoplasm. NAD kinase (dTTP) (EC 2.7.1.23), encoded by AYS06_RS07175.

Subsystem: NAD metabolism